De Novo Triacylglycerol Biosynthesis TG(16:1(9Z)/20:5(5Z,8Z,11Z,14Z,17Z)/24:1(15Z)) (SMP0074501, PW075517)

Organism: Bos taurus
Category: Metabolic

Description
A triglyceride (TG, triacylglycerol, TAG, or triacylglyceride) is an ester derived from glycerol and three fatty acids. Triglycerides are the main constituents of body fat in humans and other animals, as well as vegetable fat. They are also present in the blood to enable the bidirectional transference of adipose fat and blood glucose from the liver, and are a major component of human skin oils (Wikipedia). De novo biosynthesis of triglycerides is also known as the phosphatidic acid pathway, and it is mainly associated with the liver and adipose tissue. All membrane-localized enzymes are coloured dark green in the image. First, dihydroxyacetone phosphate (or glycerone phosphate) from glycolysis is used by the cytosolic enzyme glycerol-3-phosphate dehydrogenase [NAD(+)] to synthesize sn-glycerol 3-phosphate. Second, the mitochondrial outer membrane enzyme glycerol-3-phosphate acyltransferase esterifies an acyl-group to the sn-1 position of sn-glycerol 3-phosphate to form 1-acyl-sn-glycerol 3-phosphate (lysophosphatidic acid or LPA). The next three steps are localized to the endoplasmic reticulum membrane. The enzyme 1-acyl-sn-glycerol-3-phosphate acyltransferase converts LPA into phosphatidic acid (1,2-diacyl-sn-glycerol 3-phosphate) by esterifying an acyl-group to the sn-2 position of the glycerol backbone. Next, magnesium-dependent phosphatidate phosphatase catalyzes the conversion of phosphatidic acid into diacylglycerol. Last, the enzyme diacylglycerol O-acyltransferase synthesizes triacylglycerol from diacylglycerol and a fatty acyl-CoA.

Proteins
Glycerol-3-phosphate dehydrogenase [NAD(+)], cytoplasmic (GPD1, Q5EA88); Dihydroxyacetone phosphate acyltransferase (GNPAT, A4IF87); Lipin 1 (LPIN1, E1BPE8); Diacylglycerol O-acyltransferase 1 (DGAT1, Q8MK44); 1-acyl-sn-glycerol-3-phosphate acyltransferase alpha (AGPAT1, Q95JH2)

Metabolites
Coenzyme A; DG(16:1(9Z)/20:5(5Z,8Z,11Z,14Z,17Z)/0:0); Dihydroxyacetone phosphate; Eicosapentaenoyl-CoA; Glycerol 3-phosphate; Hydrogen Ion; LPA(16:1(9Z)/0:0); NAD; NADH; Nervonoyl-CoA; PA(16:1(9Z)/20:5(5Z,8Z,11Z,14Z,17Z)); Palmitoleyl-CoA; Phosphate; TG(16:1(9Z)/20:5(5Z,8Z,11Z,14Z,17Z)/24:1(15Z)); Water

Steps
1. NADH + Dihydroxyacetone phosphate + Hydrogen Ion => NAD + Glycerol 3-phosphate; enzyme: Glycerol-3-phosphate dehydrogenase [NAD(+)], cytoplasmic (GPD1)
2. Palmitoleyl-CoA + Glycerol 3-phosphate => Coenzyme A + LPA(16:1(9Z)/0:0); enzyme: Dihydroxyacetone phosphate acyltransferase (GNPAT)
3. Transport: LPA(16:1(9Z)/0:0) [Mitochondrial Outer Membrane] => LPA(16:1(9Z)/0:0) [Endoplasmic Reticulum Membrane]
4. Eicosapentaenoyl-CoA + LPA(16:1(9Z)/0:0) => Coenzyme A + PA(16:1(9Z)/20:5(5Z,8Z,11Z,14Z,17Z)); enzyme: 1-acyl-sn-glycerol-3-phosphate acyltransferase alpha (AGPAT1)
5. Water + PA(16:1(9Z)/20:5(5Z,8Z,11Z,14Z,17Z)) => DG(16:1(9Z)/20:5(5Z,8Z,11Z,14Z,17Z)/0:0) + Phosphate; enzyme: Lipin 1 (LPIN1)
6. Nervonoyl-CoA + DG(16:1(9Z)/20:5(5Z,8Z,11Z,14Z,17Z)/0:0) => Coenzyme A + TG(16:1(9Z)/20:5(5Z,8Z,11Z,14Z,17Z)/24:1(15Z)); enzyme: Diacylglycerol O-acyltransferase 1 (DGAT1)

Linked pathways
Glycolysis via Dihydroxyacetone phosphate